Cardiolipin Biosynthesis CL(i-13:0/i-24:0/i-24:0/i-19:0) (SMP0060825, PW061775)

Organism: Homo sapiens
Category: Disease

Summary
Cardiolipin (CL) is an important component of the inner mitochondrial membrane where it constitutes about 20% of the total lipid composition. It is essential for the optimal function of numerous enzymes that are involved in mitochondrial energy metabolism. (Wikipedia) Cardiolipin biosynthesis occurs mainly in the mitochondria, but there also exists an alternative synthesis route for CDP-diacylglycerol that takes place in the endoplasmic reticulum. This second route may supplement this pathway. All membrane-localized enzymes are coloured dark green in the image. First, dihydroxyacetone phosphate (or glycerone phosphate) from glycolysis is used by the cytosolic enzyme glycerol-3-phosphate dehydrogenase [NAD(+)] to synthesize sn-glycerol 3-phosphate. Second, the mitochondrial outer membrane enzyme glycerol-3-phosphate acyltransferase esterifies an acyl-group to the sn-1 position of sn-glycerol 3-phosphate to form 1-acyl-sn-glycerol 3-phosphate (lysophosphatidic acid or LPA). Third, the enzyme 1-acyl-sn-glycerol-3-phosphate acyltransferase converts LPA into phosphatidic acid (PA or 1,2-diacyl-sn-glycerol 3-phosphate) by esterifying an acyl-group to the sn-2 position of the glycerol backbone. PA is then transferred to the inner mitochondrial membrane to continue cardiolipin synthesis. Fourth, magnesium-dependent phosphatidate cytidylyltransferase catalyzes the conversion of PA into CDP-diacylglycerol. Fifth, CDP-diacylglycerol--glycerol-3-phosphate 3-phosphatidyltransferase synthesizes phosphatidylglycerophosphate (PGP). Sixth, phosphatidylglycerophosphatase and protein-tyrosine phosphatase dephosphorylates PGP to form phosphatidylglycerol (PG). Last, cardiolipin synthase catalyzes the synthesis of cardiolipin by transferring a phosphatidyl group from a second CDP-diacylglycerol to PG. It requires a divalent metal cation cofactor. Newly synthesized cardiolipins undergo remodeling, a process carried out by the enzyme tafazzin. A mutated tafazzin gene disrupts this post-synthetic remodeling and causes Barth syndrome (BTHS), an X-linked human disease (PMID: 16973164). BTHS patients seem to lack acyl specificity and consequently, many potential cardiolipin species can exist (PMID: 16226238).

Steps
1. NADH + Dihydroxyacetone phosphate + Hydrogen Ion => NAD + Glycerol 3-phosphate; catalyst: Glycerol-3-phosphate dehydrogenase [NAD(+)], cytoplasmic (GPD1)
2. Isotridecanoyl-CoA + Glycerol 3-phosphate => Coenzyme A + LPA(i-13:0/0:0); catalyst: Glycerol-3-phosphate acyltransferase 1, mitochondrial (GPAM)
3. Isotetracosanoyl-CoA + LPA(i-13:0/0:0) => Coenzyme A + PA(i-13:0/i-24:0); catalyst: 1-acyl-sn-glycerol-3-phosphate acyltransferase epsilon (AGPAT5)
4. Cytidine triphosphate + PA(i-13:0/i-24:0) => CDP-DG(i-13:0/i-24:0) + Pyrophosphate; catalyst: Phosphatidate cytidylyltransferase 2 (CDS2); EC 2.7.7.41
5. CDP-DG(i-13:0/i-24:0) + Glycerol 3-phosphate => Cytidine monophosphate + PGP(i-13:0/i-24:0); catalyst: CDP-diacylglycerol--glycerol-3-phosphate 3-phosphatidyltransferase, mitochondrial (PGS1); EC 2.7.8.5
6. Water + PGP(i-13:0/i-24:0) => PG(i-13:0/i-24:0) + Phosphate; catalyst: Phosphatidylglycerophosphatase and protein-tyrosine phosphatase 1 (PTPMT1)
7. CDP-DG(i-24:0/i-19:0) + PG(i-13:0/i-24:0) => Cytidine monophosphate + CL(i-13:0/i-24:0/i-24:0/i-19:0); catalyst: Cardiolipin synthase (CRLS1)

Linked pathways
Glycolysis via Dihydroxyacetone phosphate

Proteins
Phosphatidate cytidylyltransferase 2 (CDS2, O95674); Cardiolipin synthase (CRLS1, Q9UJA2); CDP-diacylglycerol--glycerol-3-phosphate 3-phosphatidyltransferase, mitochondrial (PGS1, Q32NB8); Glycerol-3-phosphate acyltransferase 1, mitochondrial (GPAM, Q9HCL2); Glycerol-3-phosphate dehydrogenase [NAD(+)], cytoplasmic (GPD1, P21695); Phosphatidylglycerophosphatase and protein-tyrosine phosphatase 1 (PTPMT1, Q8WUK0); 1-acyl-sn-glycerol-3-phosphate acyltransferase epsilon (AGPAT5, Q9NUQ2)

Metabolites
CDP-DG(i-13:0/i-24:0); CDP-DG(i-24:0/i-19:0); CL(i-13:0/i-24:0/i-24:0/i-19:0); Coenzyme A; Cytidine monophosphate; Cytidine triphosphate; Dihydroxyacetone phosphate; Glycerol 3-phosphate; Hydrogen Ion; Isotetracosanoyl-CoA; Isotridecanoyl-CoA; LPA(i-13:0/0:0); NAD; NADH; PA(i-13:0/i-24:0); PG(i-13:0/i-24:0); PGP(i-13:0/i-24:0); Phosphate; Pyrophosphate; Water

References
PMID 16678169, PMID 21173190, PMID 22409430, PMID 18238778, PMID 16460752, PMID 24549054, PMID 7772607, PMID 14702039, PMID 17974005